# Cardiolipin Biosynthesis CL(i-13:0/i-18:0/a-13:0/i-21:0) (SMP0058870, PW059799)

Organism: Homo sapiens
Category: Disease

## Summary
Cardiolipin (CL) is an important component of the inner mitochondrial membrane where it constitutes about 20% of the total lipid composition. It is essential for the optimal function of numerous enzymes that are involved in mitochondrial energy metabolism. (Wikipedia) Cardiolipin biosynthesis occurs mainly in the mitochondria, but there also exists an alternative synthesis route for CDP-diacylglycerol that takes place in the endoplasmic reticulum. This second route may supplement this pathway. All membrane-localized enzymes are coloured dark green in the image. First, dihydroxyacetone phosphate (or glycerone phosphate) from glycolysis is used by the cytosolic enzyme glycerol-3-phosphate dehydrogenase [NAD(+)] to synthesize sn-glycerol 3-phosphate. Second, the mitochondrial outer membrane enzyme glycerol-3-phosphate acyltransferase esterifies an acyl-group to the sn-1 position of sn-glycerol 3-phosphate to form 1-acyl-sn-glycerol 3-phosphate (lysophosphatidic acid or LPA). Third, the enzyme 1-acyl-sn-glycerol-3-phosphate acyltransferase converts LPA into phosphatidic acid (PA or 1,2-diacyl-sn-glycerol 3-phosphate) by esterifying an acyl-group to the sn-2 position of the glycerol backbone. PA is then transferred to the inner mitochondrial membrane to continue cardiolipin synthesis. Fourth, magnesium-dependent phosphatidate cytidylyltransferase catalyzes the conversion of PA into CDP-diacylglycerol. Fifth, CDP-diacylglycerol--glycerol-3-phosphate 3-phosphatidyltransferase synthesizes phosphatidylglycerophosphate (PGP). Sixth, phosphatidylglycerophosphatase and protein-tyrosine phosphatase dephosphorylates PGP to form phosphatidylglycerol (PG). Last, cardiolipin synthase catalyzes the synthesis of cardiolipin by transferring a phosphatidyl group from a second CDP-diacylglycerol to PG. It requires a divalent metal cation cofactor. Newly synthesized cardiolipins undergo remodeling, a process carried out by the enzyme tafazzin. A mutated tafazzin gene disrupts this post-synthetic remodeling and causes Barth syndrome (BTHS), an X-linked human disease (PMID: 16973164). BTHS patients seem to lack acyl specificity and consequently, many potential cardiolipin species can exist (PMID: 16226238).

## Reactions
1. NADH + Dihydroxyacetone phosphate + Hydrogen Ion => NAD + Glycerol 3-phosphate; catalysed by Glycerol-3-phosphate dehydrogenase [NAD(+)], cytoplasmic (GPD1)
2. Isotridecanoyl-CoA + Glycerol 3-phosphate => Coenzyme A + LPA(i-13:0/0:0); catalysed by Glycerol-3-phosphate acyltransferase 1, mitochondrial (GPAM)
3. LPA(i-13:0/0:0) + Isooctadecanoyl-CoA => Coenzyme A + PA(i-13:0/i-18:0); catalysed by 1-acyl-sn-glycerol-3-phosphate acyltransferase epsilon (AGPAT5)
4. Cytidine triphosphate + PA(i-13:0/i-18:0) => CDP-DG(i-13:0/i-18:0) + Pyrophosphate; catalysed by Phosphatidate cytidylyltransferase 2 (CDS2); EC 2.7.7.41
5. CDP-DG(i-13:0/i-18:0) + Glycerol 3-phosphate => Cytidine monophosphate + PGP(i-13:0/i-18:0); catalysed by CDP-diacylglycerol--glycerol-3-phosphate 3-phosphatidyltransferase, mitochondrial (PGS1); EC 2.7.8.5
6. PGP(i-13:0/i-18:0) + Water => PG(i-13:0/i-18:0) + Phosphate; catalysed by Phosphatidylglycerophosphatase and protein-tyrosine phosphatase 1 (PTPMT1)
7. PG(i-13:0/i-18:0) + CDP-DG(a-13:0/i-21:0) => Cytidine monophosphate + CL(i-13:0/i-18:0/a-13:0/i-21:0); catalysed by Cardiolipin synthase (CRLS1)

## Linked pathways
Glycolysis via Dihydroxyacetone phosphate

## Proteins
Phosphatidate cytidylyltransferase 2 (CDS2, O95674); Cardiolipin synthase (CRLS1, Q9UJA2); CDP-diacylglycerol--glycerol-3-phosphate 3-phosphatidyltransferase, mitochondrial (PGS1, Q32NB8); Glycerol-3-phosphate acyltransferase 1, mitochondrial (GPAM, Q9HCL2); Glycerol-3-phosphate dehydrogenase [NAD(+)], cytoplasmic (GPD1, P21695); Phosphatidylglycerophosphatase and protein-tyrosine phosphatase 1 (PTPMT1, Q8WUK0); 1-acyl-sn-glycerol-3-phosphate acyltransferase epsilon (AGPAT5, Q9NUQ2)

## Metabolites
CDP-DG(a-13:0/i-21:0); CDP-DG(i-13:0/i-18:0); CL(i-13:0/i-18:0/a-13:0/i-21:0); Coenzyme A; Cytidine monophosphate; Cytidine triphosphate; Dihydroxyacetone phosphate; Glycerol 3-phosphate; Hydrogen Ion; Isooctadecanoyl-CoA; Isotridecanoyl-CoA; LPA(i-13:0/0:0); NAD; NADH; PA(i-13:0/i-18:0); PG(i-13:0/i-18:0); PGP(i-13:0/i-18:0); Phosphate; Pyrophosphate; Water

## References
PMID 16678169, PMID 21173190, PMID 22409430, PMID 18238778, PMID 16460752, PMID 24549054, PMID 7772607, PMID 14702039, PMID 17974005